Reactions with no subsystem in Enterococcus faecalis V583 (part 2 of 2)
Subsystem of Generated by homology with MetaCyc database (JunGeng/Microbiota-D3), a genome-scale metabolic model of Enterococcus faecalis V583. It holds 263 reactions and 338 genes.

reaction | equation | compartment | EC | gene rule | PMID
RXN-11633: 16S rRNA m62A1518,m62A1519 dimethyltransferase | 16S-rRNA-adenine1518-adenine1519 + 4 S-Adenosyl-L-methionine => 16S-rRNA-N6-dimethyladenine1518-1519 + 4 S-adenosyl-L-homocysteine + 4 H+ | system | 2.1.1.182 | NP_814674.1 | -
RXN-19777: quinol:hydrogen peroxide oxidoreductase | 6-decylubiquinol + hydrogen peroxide <=> 6-decylubiquinone + 2 H2O | system | - | NP_815723.1 | -
RXN-19768: beta-D-galactopyranosyl-(1rarr6)-D-galactopyranose 1,6-beta-galactosidase | beta-D-galactopyranosyl-(1rarr6)-D-galactopyranose + H2O => 2 Galactose | system | - | NP_814556.1 or NP_815503.1 or NP_815543.1 | -
RXN-19766: beta-D-galactopyranosyl-(1rarr3)-D-galactopyranose 1,3-beta-galactosidase | beta-D-galactopyranosyl-(1rarr3)-D-galactopyranose + H2O => 2 Galactose | system | 3.2.1.145 | NP_814556.1 or NP_815503.1 or NP_815543.1 | -
RXN-19765: p-nitrophenyl-beta-D-galactoside beta-galactosidase | p-nitrophenyl-beta-D-galactoside + H2O => Galactose + 4-nitrophenol + H+ | system | 3.2.1.23 | NP_814556.1 or NP_815503.1 or NP_815543.1 | -
TRANS-RXN-131: diffusion of glycerol | <=> | several | - | NP_815525.1 or NP_815608.1 | -
RXN-11638: 16S rRNA m4C1402 methyltransferase | 16S rRNA cytosine + S-Adenosyl-L-methionine => 16S-rRNA-N4-methylcytidine1402 + S-adenosyl-L-homocysteine + H+ | system | 2.1.1.199 | NP_814725.1 | -
TRANS-RXN0-574: transport of glucose | => | several | - | NP_813838.1 | -
RXN-11591: 16S rRNA m5C967 methyltransferase | 16S-rRNA-cytosine967 + S-Adenosyl-L-methionine => 16S-rRNA-5-O-methylcytosine967 + S-adenosyl-L-homocysteine + H+ | system | 2.1.1.176 | NP_816732.1 | -
RXN-11586: 23S rRNA m2A2503 methyltransferase | 23S-rRNA-adenine-2503 + 2 Reduced-2Fe-2S-Ferredoxins + 2 S-Adenosyl-L-methionine => 23S-rRNA-2-methyladenine2503 + S-adenosyl-L-homocysteine + 5'-deoxyadenosine + L-methionine + 2 Oxidized-2Fe-2S-Ferredoxins | system | 2.1.1.192 | NP_815713.1 | -
TRANS-RXN0-513: lanthionine ABC transporter | ATP + H2O => ADP + H+ + phosphate | system | - | NP_814041.1 or NP_814547.1 or NP_814549.1 or NP_814631.1 or NP_814632.1 or NP_814848.1 or NP_814849.1 | -
RXN-11601: 23S rRNA m5U1939 methyltransferase | 23S-rRNA-uracil-1939 + S-Adenosyl-L-methionine => 23S-rRNA 5-methyluridine + S-adenosyl-L-homocysteine + H+ | system | 2.1.1.190 | NP_814478.1 or NP_816340.1 | -
RXN-11578: 16S rRNA m7G527 methyltransferase | 16S-rRNA-guanine-527 + S-Adenosyl-L-methionine => 16S-rRNA-N7-methylguanine527 + S-adenosyl-L-homocysteine | system | 2.1.1.170 | NP_816895.1 | -
RXN-11573: 23S rRNA m1G745 methyltransferase | 23S-rRNA-guanine-745 + S-Adenosyl-L-methionine => 23S-rRNA-N1-methylguanine745 + S-adenosyl-L-homocysteine + H+ | system | 2.1.1.187 | NP_816303.1 | -
RXN-12462: 16S rRNA (cytidine1409-2'-O)-methyltransferase | 16S-rRNA-cytidine1409 + S-Adenosyl-L-methionine => 16S-rRNA-2-O-methylcytidine1409 + S-adenosyl-L-homocysteine + H+ | system | 2.1.1.227 | NP_814718.1 | -
TRANS-RXN-365: deoxycholate efflux pump | => | several | - | NP_814206.1 or NP_814530.1 or NP_815091.1 or NP_815512.1 | -
RXN-11588: 23S rRNA 2'-O-ribose G2251 methyltransferase | 23S-rRNA-guanine-2551 + S-Adenosyl-L-methionine => 2-O-methylguanosine2251 in 23S rRNA + S-adenosyl-L-homocysteine + H+ | system | 2.1.1.185 | NP_813857.1 | -
RXN0-2501: chloride:H+ antiporter;chloride:H+ antiporter ClcA | <=> | several | - | NP_814470.1 | -
RXN-11602: 23S rRNA m5C1962 methyltransferase | 23S-rRNA-cytosine-1962 + S-Adenosyl-L-methionine => 23S-rRNA-5-methylcytosine1962 + S-adenosyl-L-homocysteine + H+ | system | 2.1.1.191 | NP_814988.1 | -
RXN-11574: 23S rRNA m2G2445 methyltransferase | 23S-rRNA-guanine-2445 + S-Adenosyl-L-methionine => 23S-RRNA-N2-METHYLGUANINE2445 + S-adenosyl-L-homocysteine + H+ | system | 2.1.1.173 | NP_814882.1 | -
RXN-12463: 23S rRNA (cytidine1920-2'-O)-methyltransferase | 23S-rRNA-cytidine-1920 + S-Adenosyl-L-methionine => 23S-rRNA-2-O-methylcytidine1920 + S-adenosyl-L-homocysteine + H+ | system | 2.1.1.226 | NP_814718.1 | -
TRANS-RXN-156: D-mannitol transport;transport and phosphorylation of D-mannitol | Hpr-pi-phospho-L-histidines + D-mannitol => -His- + D-mannitol 1-phosphate | system | 2.7.1.197 | NP_814195.1 or NP_814199.1 or NP_814200.1 or NP_816901.1 or NP_816902.1 | -
TRANS-RXN0-551: diffusion of arsenite | <=> | several | - | NP_815525.1 or NP_815608.1 | -
TRANS-RXN-1: formate transporter | <=> | several | - | NP_813897.1 | -
TRANS-RXN0-510: N-acetyl-DL-methionine transport | ATP + H2O => ADP + H+ + phosphate | system | - | NP_815464.1 or NP_815743.1 or NP_815744.1 or NP_815745.1 or NP_816142.1 or NP_816143.1 or NP_816144.1 or NP_816800.1 or NP_816802.1 | -
TRANS-RXN0-447: transport of adenine | <=> | several | - | NP_814774.1 or NP_816553.1 | -
ABC-16-RXN: maltose ABC transporter | ATP + H2O => ADP + H+ + phosphate | system | 7.5.2.1 | NP_815064.1 or NP_815065.1 or NP_816525.1 | -
TRANS-RXN-8: Fe2+ transporter | => | several | - | NP_814259.1 | -
TRANS-RXN-330: S-sulfocysteine:H+ symporter | <=> | several | - | NP_814492.1 | -
RXN0-3: L-cysteine exporter | ATP + H2O => ADP + H+ + phosphate | system | - | NP_815721.1 or NP_815722.1 | -
RXN0-2421: Fe2+:H+ symporter | <=> | several | - | NP_814790.1 or NP_815583.1 | -
TRANS-RXN-178: Cu-ATPase;copper-transporting ATPase;Cu transporting P-type ATPase;copper P1B-ATPase | ATP + H2O => ADP + H+ + phosphate | system | - | NP_814090.1 or NP_814614.1 | 7499355
TRANS-RXN0-616: D-cystine:H+ symporter | <=> | several | - | NP_814492.1 | -
TRANS-RXN-126: branched chain amino acid transporter BrnQ | <=> | several | - | NP_814038.1 | -
ABC-33-RXN: transport of D-xylose | ATP + H2O => ADP + H+ + phosphate | system | - | NP_814346.1 | -
ABC-13-RXN: transport of L-glutamate | ATP + H2O => ADP + H+ + phosphate | system | 7.4.2.1 | NP_814847.1 or NP_814850.1 | -
RXN-19369: cob(I)alamin adenosyltransferase | 2 ATP + 2 -His- + 2 CPD-20918 + Reduced-Flavoproteins => 2 B12-Methylmalonyl-CoA-Mutase + 2 RH + 2 RH + Oxidized-Flavoproteins + 2 triphosphate | system | 2.5.1.17 | NP_815346.1 | -
TRANS-RXN-300: succinate:H+ symporter | <=> | several | - | NP_815602.1 | -
TRANS-RXN0-593: L-cystine ABC transporter | ATP + H2O => ADP + H+ + phosphate | system | - | NP_814041.1 or NP_814547.1 or NP_814549.1 or NP_814631.1 or NP_814632.1 or NP_814848.1 or NP_814849.1 | -
TRANS-RXN-122A: transport of L-aspartate;L-aspartate:H+ symporter;aspartate transport | <=> | several | - | NP_814177.1 or NP_814659.1 or NP_816619.1 or NP_816636.1 | -
TRANS-RXN0-503: maltotriose ABC transporter | ATP + H2O => ADP + H+ + phosphate | system | 7.5.2.1 | NP_815064.1 or NP_815065.1 or NP_816525.1 | -
ABC-8-RXN: Transport of a dipeptide | ATP + H2O => ADP + H+ + phosphate | system | - | NP_816720.1 | -
TRANS-RXN0-288: dipeptide transport;transport of a dipeptide | <=> | several | - | NP_814225.1 | -
ABC-10-RXN: transport of ferric enterobactin | ATP + H2O => ADP + H+ + phosphate | system | - | NP_813990.1 or NP_815348.1 | -
TRANS-RXN0-222: transport of L-aspartate | ATP + H2O => ADP + H+ + phosphate | system | 7.4.2.1 | NP_814847.1 or NP_814850.1 | -
TRANS-RXN-211: cystine/glutamate antiport | => | several | - | NP_815712.1 | 18181196
TRANS-RXN-167A: D-glucosamine PTS permease | GLUM + Hpr-pi-phospho-L-histidines => D-Glucosamine phosphate + -His- | system | 2.7.1.191 | NP_813830.1 or NP_813831.1 or NP_813832.1 or NP_813833.1 or NP_814239.1 or NP_814240.1 or NP_814322.1 or NP_814323.1 or NP_814324.1 or NP_814558.1 or NP_814559.1 or NP_814695.1 or NP_815236.1 or NP_815500.1 or NP_815502.1 or NP_815631.1 or NP_815632.1 or NP_816642.1 or NP_816643.1 or NP_816814.1 or NP_816815.1 | -
TRANS-RXN0-536: diffusion of glyceraldehyde | <=> | several | - | NP_815525.1 or NP_815608.1 | -
1.1.1.272-RXN: (D)-2-hydroxyacid dehydrogenase (NADP+) | 2-Oxo-carboxylates + NADPH + H+ => (R)-2-Hydroxyacid + NADP+ | system | 1.1.1.272 | NP_816519.1 | -
RXN-5076: xanthine:H+ symporter XanQ;xanthine:H+ symporter XanP | <=> | several | - | NP_816016.1 or NP_816078.1 or NP_816214.1 | -
ABC-64-RXN: taurine ABC transporter | ATP + H2O => ADP + H+ + phosphate | system | - | NP_814786.1 | -
ABC-25-RXN: putrescine/spermidine ABC transporter;transport of putresince | ATP + H2O => ADP + H+ + phosphate | system | - | NP_814034.1 or NP_814945.1 or NP_814946.1 or NP_814947.1 or NP_815120.1 or NP_816287.1 or NP_816288.1 or NP_816289.1 or NP_816290.1 | -
RXN0-4083: serine/threonine:Na+ symporter | <=> | several | - | NP_816630.1 | -
TRANS-RXN-297: ferric coprogen ABC transporter | ATP + H2O => ADP + H+ + phosphate | system | - | NP_816694.1 | -
RXN-19026: deoxyribodipyrimidine photolyase | DNA-deoxycytidine-dimer + hn => 2 Cytidine-In-Single-Stranded-DNAs | system | 4.1.99.3 | NP_815313.1 | -
RXN-19025: deoxyribodipyrimidine photolyase | DNA-thymidine-dimer + hn => 2 DNA-thymidines | system | 4.1.99.3 | NP_815313.1 | -
TRANS-RXN-162: L-glutamate:H+ symporter | <=> | several | - | NP_814177.1 or NP_816636.1 | -
TRANS-RXN-132: uracil:H+ symporter;uracil:H+ symporter UraA | <=> | several | - | NP_815426.1 | -
TRANS-RXN0-575: transport of maltose | => | several | - | NP_813838.1 | -
TRANS-RXN-56: L-phenylalanine:H+ symporter;phenylalanine:H+ symporter PheP | <=> | several | - | NP_814833.1 | -
RXN0-4522: methionine transport | ATP + H2O => ADP + H+ + phosphate | system | - | NP_815464.1 or NP_815743.1 or NP_815744.1 or NP_815745.1 or NP_816142.1 or NP_816143.1 or NP_816144.1 or NP_816800.1 or NP_816802.1 | -
TRANS-RXN-366: cefoperazone ABC exporter | ATP + H2O => ADP + H+ + phosphate | system | 7.6.2.2 | NP_814438.1 or NP_815129.1 or NP_816811.1 | -
TRANS-RXN0-553: fumarate transporter;transport of fumarate | <=> | several | - | NP_814659.1 or NP_816619.1 | -
TRANS-RXN0-530: urate:H+ symporter | <=> | several | - | NP_816016.1 or NP_816078.1 or NP_816214.1 | -
TRANS-RXN0-511: L-methionine S-oxide transport | ATP + H2O => ADP + H+ + phosphate | system | - | NP_815464.1 or NP_815743.1 or NP_815744.1 or NP_815745.1 or NP_816142.1 or NP_816143.1 or NP_816144.1 or NP_816800.1 or NP_816802.1 | -
ABC-18-RXN: transport of beta-D-galactose | ATP + H2O => ADP + H+ + phosphate | system | - | NP_813981.1 | -
TRANS-RXN-40: L-arabinose exporter | <=> | several | - | NP_816400.1 | -
TRANS-RXN-363: nalidixate efflux pump | => | several | - | NP_814206.1 or NP_814530.1 or NP_815091.1 or NP_815512.1 | -
TRANS-RXN-290: D-cystine ABC transporter | ATP + H2O => ADP + H+ + phosphate | system | - | NP_814041.1 or NP_814547.1 or NP_814549.1 or NP_814631.1 or NP_814632.1 or NP_814848.1 or NP_814849.1 | -
TRANS-RXN-153A: transport and phosphorylation of salicin;transport of salicin | salicin + Hpr-pi-phospho-L-histidines => salicin 6-phosphate + -His- | system | 2.7.1.199 | NP_814063.1 or NP_816086.1 or NP_816238.1 | -
RXN0-5297: salicin 6-phosphate glucohydrolase | salicin 6-phosphate + H2O => salicyl alcohol + beta-D-glucose 6-phosphate | system | 3.2.1.86 | NP_815320.1 | -
TRANS-RXN0-617: homocystine ABC transporter | ATP + H2O => ADP + H+ + phosphate | system | - | NP_814041.1 or NP_814547.1 or NP_814549.1 or NP_814631.1 or NP_814632.1 or NP_814848.1 or NP_814849.1 | -
TRANS-RXN-126A: branched chain amino acid transporter BrnQ | <=> | several | - | NP_814038.1 | -
TRANS-RXN0-508: djenkolate ABC transporter | ATP + H2O => ADP + H+ + phosphate | system | - | NP_814041.1 or NP_814547.1 or NP_814549.1 or NP_814631.1 or NP_814632.1 or NP_814848.1 or NP_814849.1 | -
ABC-34-RXN: transport of glycerol-3-phosphate | ATP + H2O => ADP + H+ + phosphate | system | - | NP_814676.1 or NP_815893.1 or NP_815894.1 or NP_816523.1 | -
RXN0-5205: Zn2+-exporting ATPase | ATP + H2O => ADP + H+ + phosphate | system | - | NP_814505.1 or NP_815121.1 | -
RXN-8638: transport of a quarternary amine | ATP + H2O => ADP + H+ + phosphate | system | - | NP_816279.1 or NP_816280.1 | -
TRANS-RXN-285: L-cystine:H+ symporter | <=> | several | - | NP_814492.1 | -
TRANS-RXN0-540: 2-deoxy-D-glucose PTS permease | 2-Deoxy-D-glucose + Hpr-pi-phospho-L-histidines => 2-deoxy-D-glucose 6-phosphate + -His- | system | 2.7.1.199 | NP_813830.1 or NP_813831.1 or NP_813832.1 or NP_813833.1 or NP_814239.1 or NP_814240.1 or NP_814322.1 or NP_814323.1 or NP_814324.1 or NP_814558.1 or NP_814559.1 or NP_815500.1 or NP_815502.1 or NP_815631.1 or NP_815632.1 or NP_816642.1 or NP_816643.1 or NP_816814.1 or NP_816815.1 | -
TRANS-RXN0-504: maltotetraose ABC transporter | ATP + H2O => ADP + H+ + phosphate | system | 7.5.2.1 | NP_815064.1 or NP_815065.1 or NP_816525.1 | -
ABC-9-RXN: transport of ferric dicitrate | ATP + H2O => ADP + H+ + phosphate | system | - | NP_813991.1 or NP_813992.1 or NP_814340.1 or NP_815349.1 or NP_815737.1 or NP_816696.1 | -
TRANS-RXN-3: K+ transporter Kup;K+ transporter TrkH;K+ transporter TrkG | <=> | several | - | NP_814612.1 | -
TRANS-RXN-261: L-glutamate:4-aminobutyrate antiporter | <=> | several | - | NP_814389.1 | -
RXN0-17: N-acetylmuramic acid PTS permease | Hpr-pi-phospho-L-histidines + N-Acetylmuramate => N-acetyl-D-muramate 6-phosphate + -His- | system | 2.7.1.192 | NP_816083.1 | -
TRANS-RXN-168: trehalose PTS permease | Hpr-pi-phospho-L-histidines + alpha,alpha-trehalose => -His- + alpha,alpha-trehalose 6-phosphate | system | 2.7.1.201 | NP_815874.1 | -
TRANS-RXN0-537: diffusion of glycine | <=> | several | - | NP_815525.1 or NP_815608.1 | -
TRANS-RXN0-478: selenate ABC transporter;selenate  ABC transporter | ATP + H2O => ADP + H+ + phosphate | system | - | NP_816386.1 or NP_816397.1 | -
ABC-7-RXN: thiosulfate ABC transporter | ATP + H2O => ADP + H+ + phosphate | system | - | NP_816386.1 or NP_816397.1 | -
ABC-26-RXN: transport of proline | ATP + H2O => ADP + H+ + phosphate | system | - | NP_816279.1 or NP_816280.1 | -
RXN-18435: 7,8-dihydro-8-oxoguanine DNA glycosylase | DNA-With-GO + H2O => 7,8-dihydro-8-oxoguanine + DNA with removed adenine mismatch leaving an AP site | system | 3.2.2.23 | NP_814618.1 | -
RXN-11455: 8-oxoguanine deaminase | 7,8-dihydro-8-oxoguanine + H+ + H2O <=> ammonium + urate | system | 3.5.4.32 | NP_816223.1 | -
TRANS-RXN0-267: transport of a tripeptide | <=> | several | - | NP_814225.1 | -
RXN-19778: ubiquinol:hydrogen peroxide oxidoreductase | hydrogen peroxide + UQH2 => UQ + 2 H2O | system | - | NP_815723.1 | -
TRANS-RXN-298: ferrichrome ABC transporter | ATP + H2O => ADP + H+ + phosphate | system | - | NP_816694.1 | -
TRANS-RXN-194: calmodulin-stimulated calcium-ATPase;plastid envelope ATPase;calcium-transporting ATPase;plasma membrane calcium-transporting ATPase;plasma membrane Ca2+-ATPase | ATP + H2O => ADP + H+ + phosphate | system | - | NP_814611.1 or NP_815026.1 or NP_815073.1 or NP_815618.1 or NP_816629.1 | -
TRANS-RXN-165: D-mannose PTS permease | D-Mannose + Hpr-pi-phospho-L-histidines => D-mannose-6-phosphate + -His- | system | 2.7.1.191 | NP_813830.1 or NP_813831.1 or NP_813832.1 or NP_813833.1 or NP_814239.1 or NP_814240.1 or NP_814322.1 or NP_814323.1 or NP_814324.1 or NP_814558.1 or NP_814559.1 or NP_815500.1 or NP_815502.1 or NP_815631.1 or NP_815632.1 or NP_816642.1 or NP_816643.1 or NP_816814.1 or NP_816815.1 | -
TRANS-RXN0-573: transport of a glycerophosphodiester | ATP + H2O => ADP + H+ + phosphate | system | - | NP_814676.1 or NP_815893.1 or NP_815894.1 or NP_816523.1 | -
ABC-19-RXN: transport of molybdate;molybdate ABC transporter | ATP + H2O => ADP + H+ + phosphate | system | - | NP_815118.1 or NP_815119.1 or NP_816386.1 or NP_816397.1 | -
TRANS-RXN-364: CCCP efflux pump | => | several | - | NP_814206.1 or NP_814530.1 or NP_815091.1 or NP_815512.1 | -
RXN0-2461: transport and phosphorylation of L-ascorbate | L-ascorbate + Hpr-pi-phospho-L-histidines => -His- + L-ascorbate 6-phosphate | system | 2.7.1.194 | NP_814857.1 or NP_816582.1 | -
TRANS-RXN-291: diaminopimelate ABC transporter | ATP + H2O => ADP + H+ + phosphate | system | - | NP_814041.1 or NP_814547.1 or NP_814549.1 or NP_814631.1 or NP_814632.1 or NP_814848.1 or NP_814849.1 | -
TRANS-RXN-155B: transport and phosphorylation of chitobiose | Chitobiose + Hpr-pi-phospho-L-histidines => N,N'-diacetylchitobiose 6'-phosphate + -His- | system | 2.7.1.196 | NP_814084.1 or NP_814576.1 or NP_814747.1 or NP_814753.1 or NP_814890.1 or NP_815248.1 | -
3.6.3.15-RXN: V-type Na+-translocating ATPase | ATP + H2O <=> ADP + H+ + phosphate | system | 7.2.2.1 | NP_815214.1 or NP_815215.1 or NP_815217.1 or NP_815218.1 or NP_815220.1 or NP_815221.1 | -
TRANS-RXN-126B: branched chain amino acid transporter BrnQ | <=> | several | - | NP_814038.1 | -
TRANS-RXN0-235: 2,3-diketo-L-gulonate:Na+ symporter | => | several | - | NP_814214.1 or NP_814216.1 | -
TRANS-RXN0-202: methionine transport | ATP + H2O => ADP + H+ + phosphate | system | - | NP_815464.1 or NP_815743.1 or NP_815744.1 or NP_815745.1 or NP_816142.1 or NP_816143.1 or NP_816144.1 or NP_816800.1 or NP_816802.1 | -
TRANS-RXN-286: homocystine:H+ symporter | <=> | several | - | NP_814492.1 | -
TRANS-RXN-241: Mn2+:H+ symporter | <=> | several | - | NP_814790.1 or NP_815583.1 | -
3.6.3.6-RXN: plasma membrane H+-ATPase;vacuolar H+-ATPase;H+-exporting ATPase | ATP + H2O => ADP + H+ + phosphate | system | 7.1.2.1 | NP_814991.1 or NP_815239.1 | -
TRANS-RXN-145: water channel AqpZ | <=> | several | - | NP_814921.1 | -
TRANS-RXN0-541: transport of methyl-beta-D-galactoside | ATP + H2O => ADP + H+ + phosphate | system | - | NP_813981.1 | -
CITLY-RXN: citrate lyase | citrate => acetate + oxaloacetate | system | 4.1.3.6 | NP_816914.1 or NP_816915.1 | -
ABC-32-RXN: thiamin(e) ABC transporter | ATP + H2O => ADP + H+ + phosphate | system | - | NP_814980.1 | -
ABC-12-RXN: transport of L-glutamine | ATP + H2O => ADP + H+ + phosphate | system | 7.4.2.1 | NP_814035.1 or NP_814042.1 or NP_814507.1 or NP_814508.1 or NP_814548.1 | -
TRANS-RXN-342: fosfomycin:H+ antiporter | <=> | several | - | NP_814775.1 or NP_815731.1 | -
TRANS-RXN-283: glycine betaine ABC transporter | ATP + H2O => ADP + H+ + phosphate | system | - | NP_814425.1 or NP_814426.1 or NP_814606.1 or NP_814607.1 | -
TRANS-RXN-2: K+ transporting ATPase | ATP + H2O => ADP + H+ + phosphate | system | - | NP_814333.1 or NP_814334.1 or NP_814335.1 | -
TRANS-RXN-169: transport and phosphorylation of D-sorbitol;transport of D-sorbitol | Hpr-pi-phospho-L-histidines + D-sorbitol => D-sorbitol 6-phosphate + -His- | system | 2.7.1.198 | NP_814195.1 or NP_814199.1 or NP_814200.1 or NP_815533.1 or NP_816901.1 or NP_816902.1 | -
R4-RXN: alkyl hydroperoxide reductase | Alkyl-Hydro-Peroxides + NADH + H+ => Alcohols + NAD+ + H2O | system | - | NP_816369.1 | -
3.6.3.3-RXN: Cd/Zn transporting ATPase;cadmium/zinc-transporting ATPase | ATP + H2O => ADP + H+ + phosphate | system | 3.6.3.3 | NP_816262.1 | -
RXN-17726: lactulose galactohydrolase | lactulose + H2O => D-Fructose + beta-D-galactopyranose | system | - | NP_816343.1 | -
RXN-17393: endolytic murein transglycosylase | a nascent peptidoglycan (meso-DAP containing) => a mature peptidoglycan strand with 1,6-anhydro-MurNAc terminus + a nascent peptidoglycan (meso-DAP containing) with GlcNAc terminus | system | 4.2.2.n2 | NP_816533.1 | -
PNP-RXN: purine nucleoside phosphorylase;purine-nucleoside:phosphate ribosyltransferase | phosphate + Purine-Ribonucleosides <=> Purine-Bases + alpha-D-ribose-1-phosphate | system | 2.4.2.1 | NP_813987.1 or NP_813988.1 | -
PEPTIDYLPROLYL-ISOMERASE-RXN: peptidyl-prolyl cis-trans isomerase;Peptidyl-prolyl cis-trans isomerase B | Peptidylproline (omega=180) <=> Peptidylproline (omega=0) | system | 5.2.1.8 | NP_814465.1 or NP_815252.1 or NP_816516.1 | -
SELENOCYSTEINE-LYASE-RXN: selenocysteine lyase | A(H2) + L-selenocysteine => an oxidized electron carrier + L-alanine + 2 H+ + selenide | system | 4.4.1.16 | NP_816043.1 or NP_816209.1 | -
NUCLEOSIDE-DIP-KIN-RXN: ribonucleoside-diphosphate kinase;nucleoside diphosphate kinase | ATP + Nucleoside-Diphosphates => ADP + Nucleoside-Triphosphates | system | 2.7.4.6 | NP_814769.1 | -
RXN-16737: netlimycin 2''- phosphotransferase | netilmicin + GTP <=> netilmycin 2''-phosphate + GDP + H+ | system | 2.7.1.190 | NP_816984.1 | -
RXN-16736: sisomicin 2''- phosphotransferase | sisomicin + GTP <=> sisomicin 2''-phosphate + GDP + H+ | system | 2.7.1.190 | NP_816984.1 | -
RXN-16735: amikacin 2''- phosphotransferase | amikacin + GTP <=> amikacin 2''-phosphate + GDP + H+ | system | 2.7.1.190 | NP_816984.1 | -
RXN-16734: arbekacin 2''- phosphotransferase | arbekacin + GTP <=> arbekacin 2''-phosphate + GDP + H+ | system | 2.7.1.190 | NP_816984.1 | -
RXN-16733: dibekacin 2''- phosphotransferase | dibekacin + GTP <=> dibekacin 2''-phosphate + GDP + H+ | system | 2.7.1.190 | NP_816984.1 | -
RXN-16732: tobramycin 2''- phosphotransferase | tobramycin + GTP <=> tobramycin 2''-phosphate + GDP + H+ | system | 2.7.1.190 | NP_816984.1 | -
RXN-16731: kanamycin B 2''- phosphotransferase | kanamycin B + GTP <=> kanamycin B 2''-phosphate + GDP + H+ | system | 2.7.1.190 | NP_816984.1 | -
RXN-16730: kanamycin A 2''- phosphotransferase | kanamycin A + GTP <=> kanamycin A 2''-phosphate + GDP + H+ | system | 2.7.1.190 | NP_816984.1 | -
RXN-16729: gentamycin 2''- phosphotransferase | GTP + Gentamycins <=> GDP + Gentamicin-2-prime-prime-phosphate + H+ | system | 2.7.1.190 | NP_816984.1 | -
RXN-8668: protein-methionine-S-oxide reductase | (2S)-2-amino-4-[(S)-methylsulfinyl]butanoic acid residue + Red-Thioredoxin => Ox-Thioredoxin + Protein-L-methionine + H2O | system | 1.8.4.11 | NP_815389.1 | -
1.8.4.12-RXN: protein-methionine-S-oxide reductase | Ox-Thioredoxin + Protein-L-methionine + H2O <=> (2S)-2-amino-4-[(R)-methylsulfinyl]butanoic acid residue + Red-Thioredoxin | system | 1.8.4.12 | NP_816768.1 | -
1.8.4.13-RXN: methionine-S-sulfoxide reductase;methionine sulfoxide reductase | L-methionine-(S)-S-oxide + Red-Thioredoxin => L-methionine + Ox-Thioredoxin + H2O | system | 1.8.4.13 | NP_815389.1 | -
1.8.4.14-RXN: methionine sulfoxide reductase;methionine-(R)-sulfoxide reductase | L-methionine-(R)-S-oxide + Red-Thioredoxin => L-methionine + Ox-Thioredoxin + H2O | system | 1.8.4.14 | NP_814796.1 or NP_816768.1 | -